# Cardiolipin Biosynthesis CL(22:5(7Z,10Z,13Z,16Z,19Z)/16:0/16:0/20:4(5Z,8Z,11Z,14Z)) (SMP0234023)

Organism: Homo sapiens
Category: Metabolite Pathway / Metabolic

## Description
Cardiolipin (CL) is an important component of the inner mitochondrial membrane where it constitutes about 20% of the total lipid composition. It is essential for the optimal function of numerous enzymes that are involved in mitochondrial energy metabolism (Wikipedia). Cardiolipin biosynthesis occurs mainly in the mitochondria, but there also exists an alternative synthesis route for CDP-diacylglycerol that takes place in the endoplasmic reticulum. This second route may supplement this pathway. All membrane-localized enzymes are coloured dark green in the image. First, dihydroxyacetone phosphate (or glycerone phosphate) from glycolysis is used by the cytosolic enzyme glycerol-3-phosphate dehydrogenase [NAD(+)] to synthesize sn-glycerol 3-phosphate. Second, the mitochondrial outer membrane enzyme glycerol-3-phosphate acyltransferase esterifies an acyl-group to the sn-1 position of sn-glycerol 3-phosphate to form 1-acyl-sn-glycerol 3-phosphate (lysophosphatidic acid or LPA). Third, the enzyme 1-acyl-sn-glycerol-3-phosphate acyltransferase converts LPA into phosphatidic acid (PA or 1,2-diacyl-sn-glycerol 3-phosphate) by esterifying an acyl-group to the sn-2 position of the glycerol backbone. PA is then transferred to the inner mitochondrial membrane to continue cardiolipin synthesis. Fourth, magnesium-dependent phosphatidate cytidylyltransferase catalyzes the conversion of PA into CDP-diacylglycerol. Fifth, CDP-diacylglycerol--glycerol-3-phosphate 3-phosphatidyltransferase synthesizes phosphatidylglycerophosphate (PGP). Sixth, phosphatidylglycerophosphatase and protein-tyrosine phosphatase dephosphorylates PGP to form phosphatidylglycerol (PG). Last, cardiolipin synthase catalyzes the synthesis of cardiolipin by transferring a phosphatidyl group from a second CDP-diacylglycerol to PG. It requires a divalent metal cation cofactor.

## Reactions among these elements
1. Cytidine triphosphate + PA(22:5(7Z,10Z,13Z,16Z,19Z)/16:0) => Pyrophosphate + CDP-DG(22:5(7Z,10Z,13Z,16Z,19Z)/16:0); enzyme: Phosphatidate cytidylyltransferase 2 (CDS2)
2. Dihydroxyacetone phosphate + NADH => Glycerol 3-phosphate + NAD; enzyme: Glycerol-3-phosphate dehydrogenase [NAD(+)], cytoplasmic (GPD1)
3. CDP-DG(22:5(7Z,10Z,13Z,16Z,19Z)/16:0) + Glycerol 3-phosphate => PGP(22:5(7Z,10Z,13Z,16Z,19Z)/16:0) + Cytidine monophosphate; enzyme: CDP-diacylglycerol--glycerol-3-phosphate 3-phosphatidyltransferase, mitochondrial (PGS1)
4. Clupanodonoyl-CoA + Glycerol 3-phosphate => Coenzyme A + LysoPA(22:5(7Z,10Z,13Z,16Z,19Z)/0:0); enzyme: Glycerol-3-phosphate acyltransferase (GPAM)

## Proteins
Glycerol-3-phosphate dehydrogenase [NAD(+)], cytoplasmic (GPD1, P21695); 1-Acyl-sn-glycerol-3-phosphate acyltransferase epsilon (AGPAT5, Q9NUQ2); Phosphatidate cytidylyltransferase 2 (CDS2, O95674); CDP-diacylglycerol--glycerol-3-phosphate 3-phosphatidyltransferase, mitochondrial (PGS1, Q32NB8); Phosphatidylglycerophosphatase and protein-tyrosine phosphatase 1 (PTPMT1, Q8WUK0); Cardiolipin synthase (CRLS1, Q9UJA2); Glycerol-3-phosphate acyltransferase

## Genes in the diagram
GPAM

## Metabolites
CDP-DG(16:0/20:4(5Z,8Z,11Z,14Z)); CDP-DG(22:5(7Z,10Z,13Z,16Z,19Z)/16:0); Clupanodonoyl-CoA; Coenzyme A; Cytidine monophosphate; Cytidine triphosphate; Dihydroxyacetone phosphate; Glycerol 3-phosphate; Hydrogen Ion; LysoPA(22:5(7Z,10Z,13Z,16Z,19Z)/0:0); NAD; NADH; PA(22:5(7Z,10Z,13Z,16Z,19Z)/16:0); PG(16:0/16:0); PGP(22:5(7Z,10Z,13Z,16Z,19Z)/16:0); Phosphate; Pyrophosphate; Water

## References
PMID 16678169, PMID 21173190, PMID 22409430, PMID 16460752, PMID 24549054, PMID 7772607, PMID 14702039, PMID 17974005